# Homologous recombination - Propionibacterium freudenreichii subsp. freudenreichii DSM 20271
KEGG pathway pfre03440
Organism: Propionibacterium freudenreichii subsp. freudenreichii DSM 20271 (Prokaryotes > Bacteria > Actinomycetota > Propionibacterium)
Derived from the reference map by orthology, which does not show that the pathway is active here.
Class: Genetic Information Processing > Replication and repair

## Genes
- RM25_2246: Single-stranded DNA-binding protein 2 [K03111]
- RM25_0761: Hypothetical protein [K03111]
- RM25_0010: DNA replication and repair protein RecF [K03629]
- RM25_0852: DNA repair protein RecO [K03584]
- RM25_0361: Recombination protein RecR [K06187]
- RM25_0882: RecA protein [K03553]
- RM25_1455: DNA-directed DNA polymerase [K02335; EC 2.7.7.7]
- RM25_1021: Holliday junction ATP-dependent DNA helicase RuvA [K03550]
- RM25_1022: Holliday junction ATP-dependent DNA helicase RuvB [K03551; EC 5.6.2.4]
- RM25_1020: Crossover junction endodeoxyribonuclease RuvC [K01159; EC 3.1.21.10]
- RM25_1372: ATP-dependent DNA helicase RecG [K03655; EC 5.6.2.4]
- RM25_1187: Exodeoxyribonuclease V, beta subunit [K03582; EC 3.1.11.5]
- RM25_1186: Exodeoxyribonuclease V, gamma subunit [K03583; EC 3.1.11.5]
- RM25_1188: Exodeoxyribonuclease V, alpha subunit [K03581; EC 3.1.11.5]
- RM25_1008: DNA polymerase III, alpha subunit [K02337; EC 2.7.7.7]
- RM25_0009: DNA polymerase III, beta subunit [K02338; EC 2.7.7.7]
- RM25_0359: Hypothetical protein [K02343; EC 2.7.7.7]
- RM25_0824: DNA polymerase III, delta subunit [K02340; EC 2.7.7.7]
- RM25_1956: DNA polymerase III, delta' subunit [K02341; EC 2.7.7.7]
- RM25_0177: DNA polymerase III, epsilon subunit [K02342; EC 2.7.7.7]
- RM25_1051: Primosomal protein N' [K04066; EC 5.6.2.4]
